A KEGG organism pathway
Organism: Babesia microti (Eukaryotes > Protists > Alveolates > Apicomplexans)
Projected from a reference pathway through KEGG orthologs, so not all of it need apply to this organism.

Reaction sequence 1:
1) Phosphoenolpyruvate <=> Oxaloacetate. Orthophosphate + Oxaloacetate <=> H2O + Phosphoenolpyruvate + CO2 (R00345, EC 4.1.1.31). Catalysed by phosphoenolpyruvate carboxylase: BMR1_01G02125.
2) Oxaloacetate <=> L-Aspartate. L-Aspartate + 2-Oxoglutarate <=> Oxaloacetate + L-Glutamate (R00355, EC 2.6.1.1). Catalysed by aspartate aminotransferase, cytoplasmic: BmR1_04g07040.
3) L-Aspartate <=> Oxaloacetate. Reaction R00355 (BmR1_04g07040), as in step 2 of reaction sequence 1.
4) Oxaloacetate <=> Phosphoenolpyruvate. ATP + Oxaloacetate <=> ADP + Phosphoenolpyruvate + CO2 (R00341, EC 4.1.1.49). Catalysed by phosphoenolpyruvate carboxykinase (ATP): BMR1_02g04175.

Reaction sequence 2 (genes listed for only part of it):
1) beta-D-Glucose 6-phosphate <=> D-Glucono-1,5-lactone 6-phosphate. Reaction R02736 or R10907. No gene is listed for this step.
2) D-Glucono-1,5-lactone 6-phosphate <=> 6-Phospho-D-gluconate. Reaction R02035. No gene is listed for this step.
3) 6-Phospho-D-gluconate <=> D-Ribulose 5-phosphate. 6-Phospho-D-gluconate + NADP+ <=> D-Ribulose 5-phosphate + CO2 + NADPH + H+ (R01528, EC 1.1.1.44). Catalysed by 6-phosphogluconate dehydrogenase: BMR1_02g00455. Alternatively: 6-Phospho-D-gluconate + NAD+ <=> D-Ribulose 5-phosphate + CO2 + NADH + H+ (R10221, EC 1.1.1.343). Catalysed by 6-phosphogluconate dehydrogenase: BMR1_02g00455.

Further reactions:
- Succinate <=> Fumarate. Quinone + Succinate <=> Hydroquinone + Fumarate (R02164, EC 1.3.5.1). Catalysed by succinate dehydrogenase (ubiquinone) flavoprotein subunit: BmR1_04g07650; succinate dehydrogenase (ubiquinone) iron-sulfur subunit: BMR1_02g00530.
- Fumarate <=> (S)-Malate. (S)-Malate <=> Fumarate + H2O (R01082, EC 4.2.1.2). Catalysed by fumarate hydratase, class I: BMR1_02g02260.
- Acetoacetyl-CoA <=> Acetyl-CoA. 2 Acetyl-CoA <=> CoA + Acetoacetyl-CoA (R00238, EC 2.3.1.9). Catalysed by acetyl-CoA C-acetyltransferase: BMR1_03g04465.
- 2-Oxoglutarate <=> Isocitrate. Isocitrate + NADP+ <=> 2-Oxoglutarate + CO2 + NADPH + H+ (R00267, EC 1.1.1.42). Catalysed by isocitrate dehydrogenase: BMR1_02g03355, BmR1_04g06330.
- Isocitrate <=> cis-Aconitate. Isocitrate <=> cis-Aconitate + H2O (R01900, EC 4.2.1.3). Catalysed by aconitate hydratase: BMR1_03g04870, BmR1_04g10010.
- cis-Aconitate <=> Citrate. Citrate <=> cis-Aconitate + H2O (R01325, EC 4.2.1.3). Catalysed by aconitate hydratase: BMR1_03g04870, BmR1_04g10010.
- Oxaloacetate + Acetyl-CoA <=> Citrate. Citrate + CoA <=> Acetyl-CoA + H2O + Oxaloacetate (R00351, EC 2.3.3.1). Catalysed by citrate synthase: BMR1_03g01820.
- Isocitrate <=> Oxalosuccinate. Isocitrate + NADP+ <=> Oxalosuccinate + NADPH + H+ (R01899, EC 1.1.1.42). Catalysed by isocitrate dehydrogenase: BMR1_02g03355, BmR1_04g06330.
- Oxalosuccinate <=> 2-Oxoglutarate. Oxalosuccinate <=> 2-Oxoglutarate + CO2 (R00268, EC 1.1.1.42). Catalysed by isocitrate dehydrogenase: BMR1_02g03355, BmR1_04g06330.
- 2-Oxoglutarate <=> L-Glutamate. L-Glutamate + NADP+ + H2O <=> 2-Oxoglutarate + Ammonia + NADPH + H+ (R00248, EC 1.4.1.4). Catalysed by glutamate dehydrogenase (NADP+): BMR1_03g03380.
- 3-Phospho-D-glycerate <=> 3-Phospho-D-glyceroyl phosphate. ATP + 3-Phospho-D-glycerate <=> ADP + 3-Phospho-D-glyceroyl phosphate (R01512, EC 2.7.2.3). Catalysed by phosphoglycerate kinase: BMR1_03g00625.
- 3-Phospho-D-glyceroyl phosphate <=> D-Glyceraldehyde 3-phosphate. D-Glyceraldehyde 3-phosphate + Orthophosphate + NAD+ <=> 3-Phospho-D-glyceroyl phosphate + NADH + H+ (R01061, EC 1.2.1.12). Catalysed by glyceraldehyde 3-phosphate dehydrogenase (phosphorylating): BMR1_01G00230, BMR1_01G00234.
- D-Glyceraldehyde 3-phosphate <=> Glycerone phosphate (R01015, EC 5.3.1.1). Catalysed by triosephosphate isomerase (TIM): BMR1_02g02945, BmR1_04g06140.
- D-Glyceraldehyde 3-phosphate + Glycerone phosphate <=> D-Fructose 1,6-bisphosphate. D-Fructose 1,6-bisphosphate <=> Glycerone phosphate + D-Glyceraldehyde 3-phosphate (R01068, EC 4.1.2.13). Catalysed by fructose-bisphosphate aldolase, class I: BMR1_02g00030, BMR1_03g01800.
- D-Erythrose 4-phosphate + Glycerone phosphate <=> Sedoheptulose 1,7-bisphosphate. Sedoheptulose 1,7-bisphosphate <=> Glycerone phosphate + D-Erythrose 4-phosphate (R01829, EC 4.1.2.13). Catalysed by fructose-bisphosphate aldolase, class I: BMR1_02g00030, BMR1_03g01800.
- D-Ribose 5-phosphate <=> D-Ribulose 5-phosphate (R01056, EC 5.3.1.6). Catalysed by ribose 5-phosphate isomerase A: BmR1_04g05695.
- Glycine <=> L-Serine. 5,10-Methylenetetrahydrofolate + Glycine + H2O <=> Tetrahydrofolate + L-Serine (R00945, EC 2.1.2.1). Catalysed by glycine hydroxymethyltransferase: BMR1_02g01250.
- 2-Phospho-D-glycerate <=> Phosphoenolpyruvate. 2-Phospho-D-glycerate <=> Phosphoenolpyruvate + H2O (R00658, EC 4.2.1.11). Catalysed by enolase 1/2/3: BmR1_04g05965.
- D-Fructose 6-phosphate <=> alpha-D-Glucose 6-phosphate. alpha-D-Glucose 6-phosphate <=> D-Fructose 6-phosphate (R13199, EC 5.3.1.9). Catalysed by glucose-6-phosphate isomerase: BmR1_04g07145.
- alpha-D-Glucose 6-phosphate <=> beta-D-Glucose 6-phosphate (R02739, EC 5.3.1.9). Catalysed by glucose-6-phosphate isomerase: BmR1_04g07145.
- Acetate <=> Acetyl-CoA. ATP + Acetate + CoA <=> AMP + Diphosphate + Acetyl-CoA (R00235, EC 6.2.1.1). Catalysed by acetyl-CoA synthetase: BMR1_03g02455.
- D-Fructose 6-phosphate <=> D-Fructose 1,6-bisphosphate. ATP + D-Fructose 6-phosphate <=> ADP + D-Fructose 1,6-bisphosphate (R00756, EC 2.7.1.11). Catalysed by 6-phosphofructokinase: BMR1_02g02830.
- (S)-Malate <=> Oxaloacetate. (S)-Malate + Quinone <=> Oxaloacetate + Hydroquinone (R00361, EC 1.1.5.4). Catalysed by malate dehydrogenase (quinone): BmR1_04g09695.
- Succinate <=> Succinyl-CoA. ITP + Succinate + CoA <=> IDP + Orthophosphate + Succinyl-CoA (R00727, EC 6.2.1.4). Catalysed by succinyl-CoA synthetase alpha subunit: BmR1_04g06060; succinyl-CoA synthetase beta subunit: BMR1_03g03440.
- Pyruvate <=> Phosphoenolpyruvate. ATP + Pyruvate <=> ADP + Phosphoenolpyruvate (R00200, EC 2.7.1.40). Catalysed by pyruvate kinase: BMR1_01G02635, BmR1_04g06405.
- Pyruvate <=> Acetyl-CoA. Pyruvate + CoA + NAD+ <=> Acetyl-CoA + CO2 + NADH + H+ (R00209, EC 1.2.1.104). Catalysed by dihydrolipoyl dehydrogenase: BMR1_03g04265.
- L-Glutamate <=> 2-Oxoglutarate. L-Glutamate + NAD+ + H2O <=> 2-Oxoglutarate + Ammonia + NADH + H+ (R00243, EC 1.4.1.2). Catalysed by glutamate dehydrogenase: BMR1_01G01990.
- 2-Oxoglutarate <=> Succinyl-CoA. 2-Oxoglutarate + CoA + NAD+ <=> Succinyl-CoA + CO2 + NADH + H+ (R08549, EC 1.2.1.105). Catalysed by 2-oxoglutarate dehydrogenase E1 component: BMR1_02g02045; dihydrolipoyl dehydrogenase: BMR1_03g04265; 2-oxoglutarate dehydrogenase E2 component (dihydrolipoamide succinyltransferase): BMR1_02g00730.
- L-Glutamate <=> L-Glutamyl-tRNA(Glu). tRNA(Glu) + L-Glutamate + ATP <=> L-Glutamyl-tRNA(Glu) + Diphosphate + AMP (R05578, EC 6.1.1.17). Catalysed by glutamyl-tRNA synthetase: BMR1_03g03495, BmR1_04g04960.
- 5-Aminolevulinate <=> Porphobilinogen. 2 5-Aminolevulinate <=> Porphobilinogen + 2 H2O (R00036, EC 4.2.1.24). Catalysed by porphobilinogen synthase: BMR1_02g02930.
- D-Ribose 5-phosphate <=> 5-Phospho-alpha-D-ribose 1-diphosphate. ATP + D-Ribose 5-phosphate <=> AMP + 5-Phospho-alpha-D-ribose 1-diphosphate (R01049, EC 2.7.6.1). Catalysed by ribose-phosphate pyrophosphokinase: BMR1_03g00640.
- L-Serine <=> 5,10-Methylenetetrahydromethanopterin. L-Serine + 5,6,7,8-Tetrahydromethanopterin <=> 5,10-Methylenetetrahydromethanopterin + Glycine + H2O (R09099, EC 2.1.2.1). Catalysed by glycine hydroxymethyltransferase: BMR1_02g01250.
- 2-Phospho-D-glycerate <=> 3-Phospho-D-glycerate (R01518, EC 5.4.2.11). Catalysed by 2,3-bisphosphoglycerate-dependent phosphoglycerate mutase: BmR1_04g06010.
- alpha-D-Glucose 6-phosphate <=> beta-D-Fructose 6-phosphate (R02740, EC 5.3.1.9). Catalysed by glucose-6-phosphate isomerase: BmR1_04g07145.
- D-Fructose 1-phosphate <=> Glycerone phosphate. D-Fructose 1-phosphate <=> Glycerone phosphate + D-Glyceraldehyde (R02568, EC 4.1.2.13). Catalysed by fructose-bisphosphate aldolase, class I: BMR1_02g00030, BMR1_03g01800.
- beta-D-Glucose <=> beta-D-Glucose 6-phosphate. ATP + beta-D-Glucose <=> ADP + beta-D-Glucose 6-phosphate (R01600, EC 2.7.1.1). Catalysed by hexokinase: BMR1_03g04600.
- alpha-D-Glucose <=> alpha-D-Glucose 6-phosphate. ATP + alpha-D-Glucose <=> ADP + alpha-D-Glucose 6-phosphate (R01786, EC 2.7.1.1). Catalysed by hexokinase: BMR1_03g04600.
- Benzoyl phosphate <=> Benzoate. Benzoyl phosphate + H2O <=> Benzoate + Orthophosphate (R01421, EC 3.6.1.7). Catalysed by acylphosphatase: BMR1_03g01695.
- (S)-Lactate <=> Pyruvate. (S)-Lactate + NAD+ <=> Pyruvate + NADH + H+ (R00703, EC 1.1.1.27). Catalysed by L-lactate dehydrogenase: BMR1_01G00020.

Name of this pathway: Microbial metabolism in diverse environments - Babesia microti
KEGG pathway bmic01120
Class: Pathway map
